Porphyrin metabolism - Campylobacter fetus subsp. fetus 82-40
KEGG pathway cff00860
Organism: Campylobacter fetus subsp. fetus 82-40 (Prokaryotes > Bacteria > Campylobacterota > Campylobacter)
Projected from a reference pathway through KEGG orthologs, so not all of it need apply to this organism.
Class: Metabolism > Metabolism of cofactors and vitamins

Porphyrins are a group of chemical compounds with the backbone ring structure consisting of four linked pyrrole units. Metal complexes of porphyrins, as well as those of corrinoids with the one-carbon shorter ring structure, play important biological roles. They include iron-containing heme, magnesium-containing chlorophyll, nickel-containing coenzyme F430 and cobalt-containing cobamide (such as vitamin B12 coenzyme) as shown in this map.

Heme biosynthesis, plants and bacteria, glutamate => heme (module M00121, complete in this genome)
1. L-Glutamate => L-Glutamyl-tRNA(Glu). tRNA(Glu) + L-Glutamate + ATP <=> L-Glutamyl-tRNA(Glu) + Diphosphate + AMP (R05578, EC 6.1.1.17). Catalysed by glutamyl-tRNA synthetase: gltX (CFF8240_1562).
2. L-Glutamyl-tRNA(Glu) => (S)-4-Amino-5-oxopentanoate. L-Glutamyl-tRNA(Glu) + NADPH + H+ <=> (S)-4-Amino-5-oxopentanoate + tRNA(Glu) + NADP+ (R04109, EC 1.2.1.70). Catalysed by glutamyl-tRNA reductase: hemA (CFF8240_0688).
3. (S)-4-Amino-5-oxopentanoate => 5-Aminolevulinate. 5-Aminolevulinate <=> (S)-4-Amino-5-oxopentanoate (R02272, EC 5.4.3.8). Catalysed by glutamate-1-semialdehyde 2,1-aminomutase: hemL (CFF8240_1176).
4. 5-Aminolevulinate => Porphobilinogen. 2 5-Aminolevulinate <=> Porphobilinogen + 2 H2O (R00036, EC 4.2.1.24). Catalysed by porphobilinogen synthase: hemB (CFF8240_1574).
5. Porphobilinogen => Hydroxymethylbilane. 4 Porphobilinogen + H2O <=> Hydroxymethylbilane + 4 Ammonia (R00084, EC 2.5.1.61). Catalysed by hydroxymethylbilane synthase: hemC (CFF8240_0691).
6. Hydroxymethylbilane => Uroporphyrinogen III. Hydroxymethylbilane <=> Uroporphyrinogen III + H2O (R03165, EC 4.2.1.75). Catalysed by uroporphyrinogen-III synthase: hemD (CFF8240_1262).
7. Uroporphyrinogen III => Coproporphyrinogen III. Uroporphyrinogen III <=> Coproporphyrinogen III + 4 CO2 (R03197, EC 4.1.1.37). Catalysed by uroporphyrinogen decarboxylase: hemE (CFF8240_1456).
8. Coproporphyrinogen III => Protoporphyrinogen IX. Coproporphyrinogen III + 2 S-Adenosyl-L-methionine <=> Protoporphyrinogen IX + 2 CO2 + 2 L-Methionine + 2 5'-Deoxyadenosine (R06895, EC 1.3.98.3). Catalysed by oxygen-independent coproporphyrinogen III oxidase: hemN (CFF8240_1571).
9. Protoporphyrinogen IX => Protoporphyrin. Protoporphyrinogen IX + 3 Acceptor <=> Protoporphyrin + 3 Reduced acceptor (R12605, EC 1.3.99.-). Catalysed by protoporphyrinogen IX oxidase: CFF8240_1714.
10. Protoporphyrin => Heme. Protoporphyrin + Fe2+ <=> Heme + 2 H+ (R00310, EC 4.98.1.1). Catalysed by protoporphyrin/coproporphyrin ferrochelatase: hemH (CFF8240_0703).

Further reactions
Coproporphyrin III => Fe-coproporphyrin III. Fe-coproporphyrin III + 2 H+ <=> Coproporphyrin III + Fe2+ (R11329, EC 4.99.1.9). Catalysed by protoporphyrin/coproporphyrin ferrochelatase: hemH.
Uroporphyrinogen I => Coproporphyrinogen I. Uroporphyrinogen I <=> Coproporphyrinogen I + 4 CO2 (R04972, EC 4.1.1.37). Catalysed by uroporphyrinogen decarboxylase: hemE.
Heme => Biliverdin-IX-delta + Fe2+. Heme + 3 Reduced acceptor + 3 Oxygen <=> Biliverdin-IX-delta + CO + Fe2+ + 3 Acceptor + 3 H2O (R11816, EC 1.14.99.58). Catalysed by heme oxygenase (biliverdin-IX-beta and delta-forming): CFF8240_1758.
Heme => Biliverdin-IX-beta + Fe2+. Heme + 3 Reduced acceptor + 3 Oxygen <=> Biliverdin-IX-beta + CO + Fe2+ + 3 Acceptor + 3 H2O (R11817, EC 1.14.99.58). Catalysed by heme oxygenase (biliverdin-IX-beta and delta-forming): CFF8240_1758.

Modules complete in this genome
Heme biosynthesis, plants and bacteria, glutamate => heme (M00121)
